Tyrosine metabolism in Pusillimonas sp. (strain T7-7)
Subsystem of Path2Models BMID000000140593, a genome-scale metabolic model of Pusillimonas sp. (strain T7-7). It holds 11 reactions and 16 genes.
The model assigns no subsystems; reactions are grouped by the KEGG pathway of their KEGG reaction, so a group may be only a fragment of its pathway. Arrows are two-way because the pipeline did not curate directions.

- 2 H(+) + succinate(2-) + NADPH ⇌ 4-oxobutanoate + H2O + NADP(+) in the intracellular. Succinate-semialdehyde:NADP+ oxidoreductase (EC 1.2.1.16, 1.2.1.79), encoded by PT7_0453 or PT7_2226 or PT7_2882 or PT7_3457.
- 2 H(+) + NADH(2-) + succinate(2-) ⇌ 4-oxobutanoate + H2O + NAD(+) in the intracellular. Succinate-semialdehyde:NAD+ oxidoreductase (EC 1.2.1.16, 1.2.1.24), encoded by PT7_0453 or PT7_2226 or PT7_2882 or PT7_3457.
- 3,4-dihydroxyphenylethyleneglycol + NAD(+) ⇌ H(+) + NADH(2-) + 3,4-dihydroxymandelaldehyde in the intracellular. 3,4-dihydroxyphenylethyleneglycol:NAD+ oxidoreductase (EC 1.1.1.1), encoded by PT7_1582 or PT7_1590 or PT7_2764 or PT7_3278.
- 4-oxobutanoate + pyruvate ⇌ 4-hydroxy-2-ketopimelate in the intracellular. 4-hydroxy-2-oxo-heptandioate succinate semialdehyde-lyase (pyruvate-forming) (EC 4.1.2.-, 4.1.2.n4), encoded by PT7_3102.
- 3-maleylpyruvate ⇌ 3-fumarylpyruvate in the intracellular. 3-Maleylpyruvate cis-trans-isomerase (EC 5.2.1.2, 5.2.1.4), encoded by PT7_1625.
- H(+) + 4-maleylacetoacetate ⇌ homogentisate + dioxygen in the intracellular. Homogentisate:oxygen 1,2-oxidoreductase (decyclizing) (EC 1.13.11.5), encoded by PT7_2129.
- CO(2) + homogentisate ⇌ 3-(4-hydroxyphenyl)pyruvate + dioxygen in the intracellular. 4-Hydroxyphenylpyruvate:oxygen oxidoreductase (hydroxylating,decarboxylating) (EC 1.13.11.27), encoded by PT7_3692.
- 2-oxoglutarate + L-tyrosine zwitterion ⇌ 3-(4-hydroxyphenyl)pyruvate + L-glutamate in the intracellular. L-tyrosine:2-oxoglutarate aminotransferase (EC 2.6.1.1, 2.6.1.5, 2.6.1.57, 2.6.1.9), encoded by PT7_1396 or PT7_1489 or PT7_0737.
- H(+) + H2O + dioxygen + L-tyrosine zwitterion ⇌ H(+) + NH4(+) + 3-(4-hydroxyphenyl)pyruvate + hydrogen peroxide in the intracellular. L-Tyrosine:oxygen oxidoreductase (deaminating) (EC 1.4.3.2), encoded by PT7_0737 or PT7_1396 or PT7_1489.
- pyruvate + L-tyrosine zwitterion ⇌ 3-(4-hydroxyphenyl)pyruvate + L-alanine zwitterion in the intracellular. L-tyrosine:pyruvate aminotransferase (EC 2.6.1.58), encoded by PT7_0737 or PT7_1396 or PT7_1489.
- H2O + 4-fumarylacetoacetate(2-) ⇌ H(+) + acetoacetate + fumarate(2-) in the intracellular. 4-fumarylacetoacetate fumarylhydrolase (EC 3.7.1.2), encoded by PT7_2130.

Genes: PT7_3692, PT7_0453, PT7_2226, PT7_2882, PT7_3457, PT7_1582, PT7_1590, PT7_2764, PT7_3278, PT7_1625, PT7_2129, PT7_3102, PT7_1396, PT7_1489, PT7_0737, PT7_2130